One subsystem of 2702.527 (emmamglass/bacterialvaginosis_interactions), a genome-scale metabolic model of Gardnerella vaginalis: 6 reactions and 9 genes.
The model file names no subsystems; reactions are grouped by the subsystem or pathway that their identifiers have in BiGG, VMH, KEGG or MetaCyc, so a group may be only a fragment of its pathway.
Identifiers like nop:Nos7524_1812 are KEGG genes, often of other species, which seem to stand in for this genome's matching genes.

1. Phenylpyruvate keto-enol-isomerase, EC 5.3.2.1
   Phenylpyruvate <-> enol-Phenylpyruvate  (cytosol)
   Genes: nop:Nos7524_1812

2. Phenylalanine Transaminase, EC 2.6.1.1, 2.6.1.5, 2.6.1.57
   L-Glutamate + Phenylpyruvate <-> 2-Oxoglutarate + L-Phenylalanine  (cytosol)
   Genes: gvh:HMPREF9231_0222 or gvg:HMPREF0421_20325

3. N-Benzoylglycine amidohydrolase, EC 3.5.1.32
   Hippurate + H2O <-> Benzoate + Glycine  (cytosol)
   Genes: spe:Spro_3206

4. 2-phenylacetamide amidohydrolase, EC 3.5.1.4
   2-Phenylacetamide + H2O + H+ <-> NH3 + PACT  (cytosol)
   Genes: lagg:B0E33_10030

5. Phenylacetate-Coa Ligase, EC 6.2.1.30
   PACT + ATP + CoA -> Phenylacetyl-CoA + PPi + AMP + 2 H+  (cytosol)
   Genes: dov:DSCO28_35770 or dalk:DSCA_28400 or dwd:DSCW_47150

6. Acetaldehyde Dehydrogenase (Acetylating), EC 1.2.1.10
   NAD + CoA + Acetaldehyde <-> NADH + Acetyl-CoA + H+  (cytosol)
   Genes: gvg:HMPREF0421_21285

Subsystem: Phenylalanine metabolism